Clostridium difficile 630 (csbl/Jenior_CdifficileGENRE_2021): Lysine degradation
Organism: Clostridioides difficile 630
7 reactions and 4 genes.
The model file names no subsystems; reactions are grouped by the subsystem or pathway that their identifiers have in BiGG, VMH, KEGG or MetaCyc, so a group may be only a fragment of its pathway.

1. N2-(D-1-carboxylethyl)-L-lysine:NADP+ oxidoreductase (L-lysine-forming), EC 1.5.1.16
   H2O + NADP + Lysopine <-> NADPH + Pyruvate + L-Lysine + H+  (cytosol)
   Genes: 272563_._8_._peg_._1567 or 272563_._8_._peg_._3434

2. L-lysine carboxy-lyase (cadaverine-forming), EC 4.1.1.18
   L-Lysine + H+ -> CO2 + Cadaverine  (cytosol)
   Genes: 272563_._8_._peg_._927

3. Acetyl-phosphate:L-lysine N6-acetyltransferase, EC 2.3.1.32
   L-Lysine + Acetylphosphate <-> Phosphate + H+ + N6-Acetyl-L-lysine  (cytosol)

4. N6-Acetyl-L-lysine:2-oxoglutarate aminotransferase, EC 2.6.1.-, 2.6.1.65
   2-Oxoglutarate + N6-Acetyl-L-lysine <-> L-Glutamate + 2-Oxo-6-acetamidocaproate  (cytosol)

5. rxn02893, EC 1.1.1.-, 1.2.4.-
   NADH + CO2 + H+ + 5-Acetamidopentanoate <-> H2O + NAD + 2-Oxo-6-acetamidocaproate  (cytosol)

6. Butyryl-CoA dehydrgenase, EC 1.3.1.38, 1.3.1.86
   NADPH + H+ + Crotonyl-CoA -> NADP + Butyryl-CoA  (cytosol)
   Genes: CD630_10540

7. 5-Acetamidopentanoate amidohydrolase, EC 3.5.1.-, 3.5.1.63
   H2O + 5-Acetamidopentanoate <-> Acetate + 5-Aminopentanoate  (cytosol)